Lipopolysaccharide biosynthesis in Fervidobacterium nodosum Rt17-B1
Subsystem of KBase model GCF_000017545.1, a genome-scale metabolic model of Fervidobacterium nodosum Rt17-B1. It holds 16 reactions.
The model file names no subsystems; reactions are grouped by the subsystem or pathway that their identifiers have in BiGG, VMH, KEGG or MetaCyc, so a group may be only a fragment of its pathway.

1. D-glycero-beta-D-manno-heptose-7-phosphate aldose-ketose-isomerase, EC 5.3.1.28
   Sedoheptulose7-phosphate → D-Glycero-D-manno-heptose7-phosphate  (cytosol)

2. ATP:D-glycero-beta-D-manno-heptose 7-phosphate 1-phosphotransferase, EC 2.7.1.167
   ATP + D-Glycero-D-manno-heptose7-phosphate → ADP + H+ + D-Glycero-D-manno-heptose1-7-bisphosphate  (cytosol)

3. D-glycero-beta-D-manno-heptose 1,7-bisphosphate 7-phosphohydrolase, EC 3.1.3.82
   H2O + D-Glycero-D-manno-heptose1-7-bisphosphate → Phosphate + D-Glycero-D-manno-heptose1-phosphate  (cytosol)

4. ATP:D-glycero-beta-D-manno-heptose 1-phosphate adenylyltransferase, EC 2.7.7.70
   ATP + D-Glycero-D-manno-heptose1-phosphate → PPi + ADP-D-glycero-D-manno-heptose  (cytosol)

5. ADP-D-glycero-D-manno-heptose 6-epimerase, EC 5.1.3.20
   ADP-D-glycero-D-manno-heptose → ADP-L-glycero-D-manno-heptose  (cytosol)

6. CTP:3-deoxy-D-manno-octulosonate cytidylyltransferase, EC 2.7.7.38
   CTP + KDO → PPi + H+ + CMP-KDO  (cytosol)

7. CMP-3-deoxy-D-manno-oct-2-ulosonate:lipid IVA 3-deoxy-D-manno-oct-2-ulosonate transferase, EC 2.4.99.12
   CMP-KDO + Lipid IV(A) → CMP + H+ + KDO-lipid IV(A)  (cytosol)

8. CMP-3-deoxy-D-manno-oct-2-ulosonate:(KDO)-lipid IVA 3-deoxy-D-manno-oct-2-ulosonate transferase, EC 2.4.99.13
   CMP-KDO + KDO-lipid IV(A) → CMP + H+ + kdo2-lipid iva  (cytosol)

9. Endotoxin Synthesis (lauroyl transferase), EC 2.3.1.-, 2.3.1.241
   kdo2-lipid iva + Dodecanoyl-ACP → Lauroyl-KDO2-lipid IV(A) + ACP  (cytosol)

10. Endotoxin Synthesis (myristoyl transferase), EC 2.3.1.-
   Lauroyl-KDO2-lipid IV(A) + Myristoyl-ACP → kdo2-lipid a + ACP  (cytosol)

11. (R)-3-Hydroxytetradecanoly-[acyl-carrier-protein]:UDP-N-acetyl-glucosamine 3-O-(3-hydroxytetradecanoyl)transferase, EC 2.3.1.129
   UDP-N-acetylglucosamine + H+ + HMA → UDP-3-O-(beta-hydroxymyristoyl)-N-acetylglucosamine + ACP  (cytosol)

12. UDP-3-O-[(3R)-3-hydroxymyristoyl]-N-acetylglucosamine amidohydrolase, EC 3.5.1.108
   H2O + UDP-3-O-(beta-hydroxymyristoyl)-N-acetylglucosamine → Acetate + UDP-3-O-(beta-hydroxymyristoyl)-D-glucosamine  (cytosol)

13. (3R)-3-hydroxymyristoyl-[acyl-carrier protein]:UDP-3-O-[(3R)-3-hydroxymyristoyl]-alpha-D-glucosamine N-acetyltransferase, EC 2.3.1.191
   UDP-3-O-(beta-hydroxymyristoyl)-D-glucosamine + HMA → UDP-2,3-bis(3-hydroxytetradecanoyl)glucosamine + ACP  (cytosol)

14. UDP-2,3-bis[(3R)-3-hydroxymyristoyl]-alpha-D-glucosamine 2,3-bis[(3R)-3-hydroxymyristoyl]-beta-D-glucosaminyl 1-phosphate phosphohydrolase, EC 3.6.1.54
   H2O + UDP-2,3-bis(3-hydroxytetradecanoyl)glucosamine → 2 H+ + UMP + Lipid X  (cytosol)

15. UDP-2,3-bis(3-hydroxytetradecanoyl)glucosamine:2,3-bis-(3-hydroxytetradecanoyl)-alpha-D-glucosaminyl-1-phosphate 2,3-bis(3-hydroxytetradecanoyl)-glucosaminyltransferase, EC 2.4.1.182
   UDP-2,3-bis(3-hydroxytetradecanoyl)glucosamine + Lipid X → UDP + Lipid A disaccharide  (cytosol)

16. ATP:2,3,2',3'-tetrakis(3-hydroxytetradecanoyl)-D-glucosaminyl-beta-D-1,6-glucosaminyl-alpha-phosphate 4-O'-phosphotransferase, EC 2.7.1.130
   ATP + Lipid A disaccharide → ADP + H+ + Lipid IV(A)  (cytosol)